Organism: Escherichia coli (strain K12)
Category: Metabolite Pathway / Metabolic
Propagated by homology from SMP0641510

## Summary
Phospholipids are membrane components in E. coli. The major phospholipids of E. coli are phosphatidylethanolamine, phosphatidylglycerol, and cardiolipin. All phospholipids contain sn-glycerol-3-phosphate esterified with fatty acids at the sn-1 and sn-2 positions. The reaction starts from a glycerone phosphate (dihydroxyacetone phosphate) produced in glycolysis. The glycerone phosphate is transformed into an sn-glycerol 3-phosphate (glycerol 3 phosphate) by NADPH-driven glycerol-3-phosphate dehydrogenase. sn-Glycerol 3-phosphate is transformed to a 1-acyl-sn-glycerol 3-phosphate (lysophosphatidic acid). This can be achieved by an sn-glycerol-3-phosphate acyltransferase that interacts either with a long-chain acyl-CoA or with an acyl-[acp]. The 1-acyl-sn-glycerol 3-phosphate is transformed into a 1,2-diacyl-sn-glycerol 3-phosphate (phosphatidic acid) through a 1-acylglycerol-3-phosphate O-acyltransferase. This compound is then converted into a CPD-diacylglycerol through a CTP phosphatidate cytididyltransferase. CPD-diacylglycerol can be transformed either into an L-1-phosphatidylserine or an L-1-phosphatidylglycerol-phosphate through a phosphatidylserine synthase or a phosphatidylglycerophosphate synthase, respectively. The L-1-phosphatidylserine transforms into L-1-phosphatidylethanolamine through a phosphatidylserine decarboxylase. On the other hand, L-1-phosphatidylglycerol-phosphate gets transformed into an L-1-phosphatidyl-glycerol through a phosphatidylglycerophosphatase. These 2 products combine to produce a cardiolipin and an ethanolamine. The L-1 phosphatidyl-glycerol can also interact with cardiolipin synthase resulting in a glycerol and a cardiolipin.

## References
PMID 8905232, PMID 9278503, PMID 16738553, PMID 2846510

Pathway: Cardiolipin Biosynthesis CL(17:0cycw7/15:0cycw5/17:0cycw7/15:0cycw5) (SMP0669429)